AGORA2 Acinetobacter baumannii AB 2008 15 34 7: ROS detoxification
Organism: Acinetobacter baumannii AB 2008 15 34 7
3 reactions and 10 genes.

reaction | equation | compartment | EC | gene rule | PMID
SPODM: Superoxide Dismutase | 2 H+ + 2 superoxide => Hydrogen peroxide + O2 | cytosol | 1.15.1.1 | B751_RS0119010 or B751_RS0113000 | -
THIORDXi: hydrogen peroxide reductase (thioredoxin) | Hydrogen peroxide + Reduced thioredoxin => 2 H2O + Oxidized thioredoxin | cytosol | 1.11.1.7 | B751_RS0115805 or B751_RS0110340 | -
r0010: Hydrogen-Peroxide:Hydrogen-Peroxide Oxidoreductase Ec:1.11.1.6 | 2 Hydrogen peroxide => 2 H2O + O2 | cytosol | 1.11.1.6 | B751_RS0105240 or B751_RS0100260 or B751_RS0107840 or B751_RS0106735 or B751_RS0112090 or B751_RS0101490 | -